AGORA2 Salmonella enterica subsp enterica serovar Agona str 15 H 03: Inositol phosphate metabolism
Organism: Salmonella enterica subsp enterica serovar Agona str 15 H 03
17 reactions and 21 genes.

reaction | equation | compartment | EC | gene rule | PMID
1-Phosphatidyl-1D-Myo-Inositol-3, 4-Bisphosphate 4-Phosphohydrolase | H2O + 1-phosphatidyl-1D-myo-inositol 3,4-bisphosphate(5-) => 1-phosphatidyl-1D-myo-inositol 3-phosphate(3-) + phosphate | cytosol | 3.1.3.66 | SA15_RS26715 | -
Phosphatidylinositol-3, 4, 5-Trisphosphate 3-Phosphatase | H2O + 1-phosphatidyl-1D-myo-inositol 3,4-bisphosphate(5-) => 1-phosphatidyl-1D-myo-inositol 4-phosphate(3-) + phosphate | cytosol | 3.1.3.67 | WP_000106854.1 | -
ATP:1-phosphatidyl-1D-myo-inositol-4-phosphate 5-phosphotransferase | ATP + 1-phosphatidyl-1D-myo-inositol 4-phosphate(3-) <=> ADP + H+ + phosphatidylinositol 4,5-bisphosphate | cytosol | - | WP_000818621.1 or WP_000983569.1 | -
Phosphatidylinositol-3,4,5-trisphosphate 3-phosphohydrolase | H2O + 1-phosphatidyl-1D-myo-inositol 3,4,5-trisphosphate(7-) <=> phosphatidylinositol 4,5-bisphosphate + phosphate | cytosol | - | WP_000948795.1 | -
Inositol-1, 3-Bisphosphate 3-Phosphatase | H2O + 1D-myo-Inositol 1,3-bisphosphate => 1D-myo-inositol 1-phosphate(2-) + phosphate | cytosol | 3.1.3.64 | WP_000106854.1 | -
Myo-Inositol 1-Phosphatase | H2O + 1D-myo-inositol 1-phosphate(2-) => myo-inositol + phosphate | cytosol | 3.1.3.25 | SA15_RS13240 | -
inositol 2 dehydrogenase | myo-inositol + NAD+ => 2-Inosose + H+ + NADH | cytosol | 1.1.1.18 | WP_000172704.1 or WP_000736098.1 | -
2-Inosose dehydratase | 2-Inosose => D-2,3-Diketo 4-deoxy-epi-inositol + H2O | cytosol | 4.2.1.44 | SA15_RS26820 | -
D-2,3-Diketo 4-deoxy-epi-inositol dehydratase | D-2,3-Diketo 4-deoxy-epi-inositol + H2O => 2-deoxy-5-keto-D-gluconic acid + H+ | cytosol | 3.7.1 | SA15_RS26850 | -
5-deoxy-glucuronate isomerase (EC 5.3.1.-) | 5-Deoxy glucuronic acid <=> 2-deoxy-5-keto-D-gluconic acid | cytosol | 5.3.1.30 | WP_000002010.1 or SA15_RS26805 | -
2-Deoxy-5-Keto-D-gluconate kinase | ATP + 2-deoxy-5-keto-D-gluconic acid => ADP + 6-phosphonato-5-dehydro-2-deoxy-D-gluconate(3-) + H+ | cytosol | 2.7.1.92 | SA15_RS26845 and (WP_000002010.1 or SA15_RS26805) | -
D-2,3-Dikety 4-deoxy-epi-inisitol dehydratase | D-2,3-Diketo 4-deoxy-epi-inositol + H2O => 5-Deoxy glucuronic acid + H+ | cytosol | 3.7.1.22 | SA15_RS26850 or (WP_001098923.1 or SA15_RS20385) | -
Inositol-1, 4, 5-Trisphosphate 3-Kinase | ATP + 1D-myo-inositol 1,4,5-trisphosphate(6-) => ADP + H+ + 1D-myo-inositol 1,3,4,5-tetrakisphosphate(8-) | cytosol | - | SA15_RS21710 or WP_000561696.1 | -
Inositol-3, 4-Bisphosphate 4-Phosphatase | H2O + 1D-myo-Inositol 3,4-bisphosphate => 1D-myo-inositol 3-phosphate(2-) + phosphate | cytosol | 3.1.3.66 | SA15_RS26715 | -
Myo-Inositol 3-Phosphatase | H2O + 1D-myo-inositol 3-phosphate(2-) => myo-inositol + phosphate | cytosol | 3.1.3.25 | SA15_RS13240 | -
Myo-Inositol 4-Phosphatase | H2O + 1D-myo-inositol 4-phosphate(2-) => myo-inositol + phosphate | cytosol | 3.1.3.25 | SA15_RS13240 | -
myo-Inositol-hexakisphosphate 6-phosphohydrolase | H2O + myo-inositol hexakisphosphate(12-) <=> myo-inositol 1,3,4,5,6-pentakisphosphate(10-) + phosphate | cytosol | - | SA15_RS29475 or WP_001132983.1 or SA15_RS19510 or SA15_RS23725 | -

Genes: SA15_RS26820, WP_000002010.1, SA15_RS26805, SA15_RS26845, SA15_RS26850, WP_001098923.1, SA15_RS20385, SA15_RS26715, WP_000106854.1, WP_000172704.1, WP_000736098.1, SA15_RS21710, WP_000561696.1, SA15_RS13240, SA15_RS29475, WP_001132983.1, SA15_RS19510, SA15_RS23725, WP_000948795.1, WP_000818621.1, WP_000983569.1